One subsystem of SRR9206304.asm1 (Gibbons-Lab/2021_microbiome_course_data), a genome-scale metabolic model of an organism or community that the file does not name: 11 reactions and 6 genes.
The model file names no subsystems; reactions are grouped by the subsystem or pathway that their identifiers have in BiGG, VMH, KEGG or MetaCyc, so a group may be only a fragment of its pathway.

1. 3-Methyl-2-oxopentanoate:lipoamide oxidoreductase(decarboxylating and acceptor-2-methylpropanoylating), EC 1.2.4.4
   (S)-3-Methyl-2-oxopentanoate + H+ + Lipoamide → S-(2-Methylbutanoyl)-dihydrolipoamide + CO2  (cytosol)
   Genes: k141_34_52

2. S-2-methylbutanoyl-CoA enzyme N6-dihydrolipoyllysine
   S-(2-Methylbutanoyl)-dihydrolipoamide + CoA ⇌ 2-Methylbutanoyl-CoA + Dihydrolipoamide  (cytosol)
   Genes: k141_34_53

3. 2-methylpropanoyl-CoA enzyme N6-dihydrolipoyllysine
   Dihydrolipoamide + Isobutyryl-CoA ⇌ S-(2-Methylpropanoyl)-dihydrolipoamide + CoA + H+  (cytosol)
   Genes: k141_34_53

4. Alkaline phosphatase
   Dihydroxyacetone phosphate + H2O → Dihydroxyacetone + Phosphate  (cytosol)
   Genes: k141_148_36

5. BKDA2
   3-Methyl-2-oxobutanoate + Lipoamide → S-(2-Methylpropanoyl)-dihydrolipoamide + CO2  (cytosol)
   Genes: k141_34_52

6. Glycerate kinase
   ATP + (R)-Glycerate → 3-Phospho-D-glycerate + ADP + H+  (cytosol)
   Genes: k141_184_61

7. Glycerophosphodiester phosphodiesterase (Glycerophosphocholine)
   Sn-Glycero-3-phosphocholine + H2O → Choline + Glycerol 3-phosphate + H+  (extracellular space)
   Genes: k141_42_21

8. Glycerophosphodiester phosphodiesterase (Glycerophosphoethanolamine)
   Glycerophosphoglycerol + H2O → Glycerol 3-phosphate + Glycerol + H+  (extracellular space)
   Genes: k141_42_21

9. Glycerophosphodiester phosphodiesterase (Glycerophosphoserine)
   Glycerophosphoserine + H2O → Glycerol 3-phosphate + H+ + L-Serine  (extracellular space)
   Genes: k141_42_21

10. Glycerophosphodiester phosphodiesterase (Glycerophosphoglycerol)
   Glycerophosphoglycerol [extracellular space] + H2O [cytosol] → Glycerol 3-phosphate [cytosol] + Glycerol [cytosol] + H+ [cytosol]
   Genes: k141_42_21

11. NAD diphosphatase, peroxisomal
   H2O + NAD+ ⇌ AMP + NMN + 2 H+  (cytosol)
   Genes: k141_43_3

Subsystem: Lipid Metabolism